AGORA2 Escherichia coli O104 H4 str Ec11 9450: Sphingolipid metabolism
Organism: Escherichia coli O104 H4 str Ec11 9450
13 reactions and 7 genes.

reaction | equation | compartment | EC | gene rule | PMID
AGAGGCERH: N-Acetyl-D-galactosaminyl-(N-acetylneuraminyl)-D-galactosyl-D-glucosylceramide Hydrolase | N-Acetyl-D-galactosaminyl-1,4-beta-N-acetylneuraminyl-2,3-alpha-D- galactosyl-1,4-beta-D-glucosylceramide + H2O ⇌ N-acetylneuraminate + GA2 | cytosol | - | WP_000871517.1 | -
DGALGCH: (N-Acetylneuraminyl)-D-galactosyl-D-glucosylceramide hydrolase | beta-D-Galactosyl-1,4-beta-D-glucosylceramide + N-acetylneuraminate ⇌ alpha-N-acetylneuraminosyl-(2->3)-beta-D-galactosyl-(1->4)-beta-D-glucosylceramide(1-) + H2O | cytosol | - | WP_000871517.1 | -
BGBGCGH: beta-D-Galactosyl-1,4-beta-D-glucosylceramide galactohydrolase | beta-D-Galactosyl-1,4-beta-D-glucosylceramide + H2O ⇌ D-Galactose + D-glucosyl-N-acylsphingosine | cytosol | - | MO3_RS05760 | -
BGSLGCGH: beta-D-Galactosyl-1,4-beta-D-glucosylceramide galactohydrolase | beta-D-Galactosyl-1,4-beta-D-glucosylceramide + H2O ⇌ beta D-Galactose + D-glucosyl-N-acylsphingosine | cytosol | - | MO3_RS05760 | -
HMR_0767: Phosphatidate Phosphatase | ceramide 1-phosphate(2-) + H2O → N-acylsphingosine + phosphate | cytosol | 3.1.3.4 | WP_001299673.1 | -
SMS: Sphingomyelin Synthase (Homo Sapiens) | N-acylsphingosine + Phosphatidylcholine → diglyceride + sphingomyelin betaine | cytosol | - | WP_000461657.1 | -
HMR_0795: Sphingomyelin Phosphodiesterase | H2O + sphingomyelin betaine → choline phosphate(1-) + N-acylsphingosine + H+ | cytosol | 3.1.4.12 | MO3_RS08355 | -
r0789: S-Adenosyl-L-Methionine:Phosphodimethylethanolamine N-Methyltransferase | Phosphodimethylethanolamine + S-Adenosyl-L-methionine ⇌ S-Adenosyl-L-homocysteine + choline phosphate(1-) | cytosol | 2.1.1.103 | WP_000139040.1 | -
r0788: S-Adenosyl-L-Methionine:Methylethanolamine Phosphate N-Methyltransferase | N-methylethanolaminium phosphate(1-) + S-Adenosyl-L-methionine ⇌ Phosphodimethylethanolamine + S-Adenosyl-L-homocysteine + 2 H+ | cytosol | 2.1.1.103 | WP_000139040.1 | -
HMR_0775: Phosphatidate Phosphatase | H2O + sphingosine 1-phosphate(1-) → phosphate + sphingosine(1+) | cytosol | 3.1.3.4 | WP_001299673.1 | -
NEU21: Sialidase, Cytosol (Neu2) | N-acetylneuraminosyl-D-galactosyl-N-acetyl-D-galactosaminyl-(N-acetylneuraminosyl)-D-galactosyl-D-glucosylceramide dianion + H2O → N-acetylneuraminate + ganglioside GM1 | cytosol | - | WP_000871517.1 | -
SERPT: Serine C-Palmitoyltransferase | H+ + Palmitoyl-CoA (n-C16:0CoA) + L-serine → (2S)-1-hydroxy-3-oxooctadecan-2-aminium + CO2 + CoA | cytosol | 2.3.1.50 | WP_000184831.1 | -
r0787: 3-Sn-Phosphatidate Phosphohydrolase Sphingolipid Metabolism | H2O + (2S,3R)-2-azaniumyl-3-hydroxyoctadecyl phosphate → phosphate + sphinganine(1+) | cytosol | 3.1.3.4 | WP_001299673.1 | -

Genes: WP_000871517.1, MO3_RS05760, WP_001299673.1, MO3_RS08355, WP_000184831.1, WP_000461657.1, WP_000139040.1